One subsystem of AGORA2 Escherichia coli KTE86, a genome-scale metabolic model of Escherichia coli KTE86, version 2.01: 28 reactions and 19 genes.

1. oxidoreductase, EC 1.14.13.-
   2-Octaprenyl-3-methyl-6-methoxy-1,4-benzoquinone + NADPH + O2 -> H2O + NADP+ + 2-Octaprenyl-3-methyl-5-hydroxy-6-methoxy-1,4-benzoquinone  (cytosol)
   Genes: 1182691.3.873_16.peg

2. 3-demethylubiquinone-9 3-o-methyltransferase, EC 2.1.1.64
   S-Adenosyl-L-methionine + 2-Octaprenyl-3-methyl-5-hydroxy-6-methoxy-1,4-benzoquinone <-> S-Adenosyl-L-homocysteine + Ubiquinone-8  (cytosol)
   Genes: 1182691.3.2646_11.peg or 1182691.3.2646_11.peg or 1182691.3.53_11.peg or 1182691.3.53_11.peg or 1182691.3.54_11.peg or 1182691.3.54_11.peg

3. S-adenosylmethione,2-demthylmenaquinone methyltransferase (menaquinone 7)
   S-Adenosyl-L-homocysteine + Menaquinol 7 + NADP+ -> 2-Demethylmenaquinone 7 + S-Adenosyl-L-methionine + NADPH  (cytosol)

4. 1,4-dihydroxy-2-naphthoate polyprenyltransferase, EC 2.5.1.74
   2-Demethylmenaquinone 7 + CO2 + NADH + Diphosphate -> 1,4-Dihydroxy-2-naphthoate + all-trans-Heptaprenyl diphosphate + NAD+  (cytosol)

5. 1,4-dihydroxy-2-naphthoate octaprenyltransferase
   1,4-Dihydroxy-2-naphthoate + all-trans-Octaprenyl diphosphate -> 2-Demethylmenaquinone 8 + CO2 + H+ + Diphosphate  (cytosol)
   Genes: 1182691.3.4544.peg

6. S-adenosylmethione:2-demthylmenaquinone methyltransferase (menaquinone 8)
   2-Demethylmenaquinone 8 + S-Adenosyl-L-methionine <-> S-Adenosyl-L-homocysteine + H+ + Menaquinone 8  (cytosol)
   Genes: 1182691.3.4450.peg

7. 1,4-dihydroxy-2-naphthoate octaprenyltransferase, EC 2.5.1.74
   1,4-Dihydroxy-2-naphthoate + H+ + all-trans-Octaprenyl diphosphate -> 2-Demethylmenaquinol 8 + CO2 + Diphosphate  (cytosol)

8. S-adenosylmethione:2-demthylmenaquinole methyltransferase (menaquinone 8), EC 2.1.1.163
   2-Demethylmenaquinol 8 + S-Adenosyl-L-methionine -> S-Adenosyl-L-homocysteine + H+ + Menaquinol 8  (cytosol)

9. 3-Dimethylubiquinonol 3-methyltransferase, EC 2.1.1.64
   2-Octaprenyl-3-methyl-5-hydroxy-6-methoxy-1,4-benzoquinol + S-Adenosyl-L-methionine -> S-Adenosyl-L-homocysteine + H+ + Ubiquinol-8  (cytosol)

10. 2-octaprenyl-6-hydroxyphenol methylase, EC 2.1.1.222, 2.1.1.64
   2-Octaprenyl-6-hydroxyphenol + S-Adenosyl-L-methionine -> 2-Octaprenyl-6-methoxyphenol + S-Adenosyl-L-homocysteine + H+  (cytosol)
   Genes: 1182691.3.2646_11.peg or 1182691.3.2646_11.peg or 1182691.3.53_11.peg or 1182691.3.53_11.peg or 1182691.3.54_11.peg or 1182691.3.54_11.peg

11. 2-octaprenyl-6-methoxyphenol hydroxylase, EC 1.14.13.-
   2-Octaprenyl-6-methoxyphenol + O2 -> 2-Octaprenyl-6-methoxy-1,4-benzoquinone + H2O  (cytosol)
   Genes: 1182691.3.3316.peg

12. 2-octaprenyl-6-methoxyphenol hydroxylase (anaerobic), EC 1.14.13.-
   2-Octaprenyl-6-methoxyphenol + 2 ATP + 3 H2O + NAD+ -> 2-Octaprenyl-6-methoxy-1,4-benzoquinol + 2 ADP + 3 H+ + NADH + 2 phosphate  (cytosol)

13. 2-Octaprenyl-6-methoxy-benzoquinol methylase, EC 2.1.1.201
   2-Octaprenyl-6-methoxy-1,4-benzoquinol + S-Adenosyl-L-methionine -> 2-Octaprenyl-3-methyl-6-methoxy- 1,4-benzoquinol + S-Adenosyl-L-homocysteine + H+  (cytosol)

14. 2-Octaprenyl-3-methyl-6-methoxy-1,4-benzoquinol hydroxylase (anaerobic), EC 1.14.13.-
   2-Octaprenyl-3-methyl-6-methoxy- 1,4-benzoquinol + 2 ATP + 3 H2O + NAD+ -> 2-Octaprenyl-3-methyl-5-hydroxy-6-methoxy-1,4-benzoquinol + 2 ADP + 3 H+ + NADH + 2 phosphate  (cytosol)

15. Chorismate pyruvate lyase, EC 4.1.3.40
   chorismate -> 4-hydroxybenzoate + Pyruvate  (cytosol)
   Genes: 1182691.3.4665_1.peg

16. Hydroxybenzoate octaprenyltransferase, EC 2.5.1.39
   4-hydroxybenzoate + all-trans-Octaprenyl diphosphate -> 3-Octaprenyl-4-hydroxybenzoate + Diphosphate  (cytosol)
   Genes: 1182691.3.4666_4.peg

17. Octaprenyl-hydroxybenzoate decarboxylase, EC 4.1.1.-
   3-Octaprenyl-4-hydroxybenzoate + H+ -> 2-Octaprenylphenol + CO2  (cytosol)
   Genes: 1182691.3.4458_6.peg

18. R04987, EC 1.14.13.-
   2-Octaprenylphenol + H+ + NADPH + O2 -> 2-Octaprenyl-6-hydroxyphenol + H2O + NADP+  (cytosol)
   Genes: 1182691.3.3315.peg

19. 2-Octaprenylphenol hydroxylase (anaerobic)
   2-Octaprenylphenol + 2 ATP + 3 H2O + NAD+ -> 2-Octaprenyl-6-hydroxyphenol + 2 ADP + 3 H+ + NADH + 2 phosphate  (cytosol)

20. 2 succinyl 6 hydroxy 2 4 cyclohexadiene 1 carboxylate synthase, EC 4.2.99.20, 2.2.1.9
   2-Oxoglutarate + H+ + Isochorismate <-> 2-Succinyl-6-hydroxy-2,4-cyclohexadiene-1-carboxylate + CO2 + Pyruvate  (cytosol)

21. O-succinylbenzoate-CoA synthase, EC 4.2.1.-
   2-Succinyl-6-hydroxy-2,4-cyclohexadiene-1-carboxylate -> H2O + o-Succinylbenzoate  (cytosol)
   Genes: 1182691.3.2678.peg

22. o-succinylbenzoate-CoA ligase, EC 6.2.1.26
   ATP + CoA + o-Succinylbenzoate -> AMP + Diphosphate + O-Succinylbenzoyl-CoA  (cytosol)
   Genes: 1182691.3.2677.peg

23. 1,4-dihydroxy-2-naphthoyl-CoA synthase
   H+ + O-Succinylbenzoyl-CoA -> 1,4-Dihydroxy-2-naphthoyl-CoA + H2O  (cytosol)
   Genes: A1W5_RS09080

24. 1,4-dihydroxy-2-naphthoyl-CoA hydrolase
   1,4-Dihydroxy-2-naphthoyl-CoA + H2O -> CoA + 1,4-Dihydroxy-2-naphthoate + H+  (cytosol)
   Genes: 1182691.3.1998.peg

25. naphthoate synthase, EC 4.1.3.36
   O-Succinylbenzoyl-CoA -> CoA + 1,4-Dihydroxy-2-naphthoate  (cytosol)
   Genes: 1182691.3.2679.peg

26. isochorismate synthase, EC 5.4.99.6
   chorismate <-> Isochorismate  (cytosol)
   Genes: 1182691.3.2682.peg

27. 2-succinyl-5-enolpyruvyl-6-hydroxy-3-cyclohexene-1-carboxylic-acid synthase, EC 2.2.1.9
   2-Oxoglutarate + H+ + Isochorismate -> 2-Succinyl-5-enolpyruvyl-6-hydroxy-3-cyclohexene-1-carboxylate + CO2  (cytosol)
   Genes: 1182691.3.2681.peg

28. 2-succinyl-6-hydroxy-2,4-cyclohexadiene-1-carboxylate synthase, EC 4.2.99.20
   2-Succinyl-5-enolpyruvyl-6-hydroxy-3-cyclohexene-1-carboxylate -> 2-Succinyl-6-hydroxy-2,4-cyclohexadiene-1-carboxylate + Pyruvate  (cytosol)
   Genes: 1182691.3.2680.peg

Subsystem: Ubiquinone and other terpenoid-quinone biosynthesis